Fatty acid metabolism - Bacillus thuringiensis serovar kurstaki HD-1
KEGG pathway bthi01212
Organism: Bacillus thuringiensis serovar kurstaki HD-1 (Prokaryotes > Bacteria > Bacilli > Bacillus)
Projected from a reference pathway through KEGG orthologs, so not all of it need apply to this organism.
Class: Pathway map

## Fatty acid biosynthesis, elongation (module M00083, complete in this genome)
1. Acetyl-[acyl-carrier protein] + Malonyl-[acyl-carrier protein] => Acetoacetyl-[acp]. Acetyl-[acyl-carrier protein] + Malonyl-[acyl-carrier protein] <=> Acetoacetyl-[acp] + CO2 + Acyl-carrier protein (R04355, EC 2.3.1.179). Catalysed by 3-oxoacyl-[acyl-carrier-protein] synthase II: BTK_05545, BTK_07185.
2. Acetoacetyl-[acp] => (3R)-3-Hydroxybutanoyl-[acyl-carrier protein]. (3R)-3-Hydroxybutanoyl-[acyl-carrier protein] + NADP+ <=> Acetoacetyl-[acp] + NADPH + H+ (R04533, EC 1.1.1.100). Catalysed by 3-oxoacyl-[acyl-carrier protein] reductase: BTK_00830, BTK_13515, BTK_13890, BTK_17660, fabG (BTK_18825), fabG (BTK_20020), fabG (BTK_20350), fabG (BTK_24265).
3. (3R)-3-Hydroxybutanoyl-[acyl-carrier protein] => But-2-enoyl-[acyl-carrier protein]. (3R)-3-Hydroxybutanoyl-[acyl-carrier protein] <=> But-2-enoyl-[acyl-carrier protein] + H2O (R04428, EC 4.2.1.59). Catalysed by 3-hydroxyacyl-[acyl-carrier-protein] dehydratase: BTK_15260, fabZ (BTK_27940).
4. But-2-enoyl-[acyl-carrier protein] => Butyryl-[acp]. Butyryl-[acp] + NAD+ <=> But-2-enoyl-[acyl-carrier protein] + NADH + H+ (R04429, EC 1.3.1.9). Catalysed by enoyl-[acyl-carrier protein] reductase I: BTK_07395. Alternatively: Butyryl-[acp] + NADP+ <=> But-2-enoyl-[acyl-carrier protein] + NADPH + H+ (R04430, EC 1.3.1.10). Catalysed by enoyl-[acyl-carrier protein] reductase I: BTK_07395.
5. Butyryl-[acp] + Malonyl-[acyl-carrier protein] => 3-Oxohexanoyl-[acp]. Butyryl-[acp] + Malonyl-[acyl-carrier protein] <=> 3-Oxohexanoyl-[acp] + CO2 + Acyl-carrier protein (R04952, EC 2.3.1.179). Catalysed by 3-oxoacyl-[acyl-carrier-protein] synthase II: BTK_05545, BTK_07185.
6. 3-Oxohexanoyl-[acp] => (3R)-3-Hydroxyhexanoyl-[acyl-carrier protein]. (3R)-3-Hydroxyhexanoyl-[acyl-carrier protein] + NADP+ <=> 3-Oxohexanoyl-[acp] + NADPH + H+ (R04953, EC 1.1.1.100). Catalysed by 3-oxoacyl-[acyl-carrier protein] reductase: BTK_00830, BTK_13515, BTK_13890, BTK_17660, fabG.
7. (3R)-3-Hydroxyhexanoyl-[acyl-carrier protein] => trans-Hex-2-enoyl-[acp]. (3R)-3-Hydroxyhexanoyl-[acyl-carrier protein] <=> trans-Hex-2-enoyl-[acp] + H2O (R04954, EC 4.2.1.59). Catalysed by 3-hydroxyacyl-[acyl-carrier-protein] dehydratase: BTK_15260, fabZ.
8. trans-Hex-2-enoyl-[acp] => Hexanoyl-[acp]. Hexanoyl-[acp] + NAD+ <=> trans-Hex-2-enoyl-[acp] + NADH + H+ (R04955, EC 1.3.1.9). Catalysed by enoyl-[acyl-carrier protein] reductase I: BTK_07395. Alternatively: Hexanoyl-[acp] + NADP+ <=> trans-Hex-2-enoyl-[acp] + NADPH + H+ (R04956, EC 1.3.1.10). Catalysed by enoyl-[acyl-carrier protein] reductase I: BTK_07395.
9. Hexanoyl-[acp] + Malonyl-[acyl-carrier protein] => 3-Oxooctanoyl-[acp]. Hexanoyl-[acp] + Malonyl-[acyl-carrier protein] <=> 3-Oxooctanoyl-[acp] + CO2 + Acyl-carrier protein (R04957, EC 2.3.1.179). Catalysed by 3-oxoacyl-[acyl-carrier-protein] synthase II: BTK_05545, BTK_07185.
10. 3-Oxooctanoyl-[acp] => (3R)-3-Hydroxyoctanoyl-[acyl-carrier protein]. (3R)-3-Hydroxyoctanoyl-[acyl-carrier protein] + NADP+ <=> 3-Oxooctanoyl-[acp] + NADPH + H+ (R04536, EC 1.1.1.100). Catalysed by 3-oxoacyl-[acyl-carrier protein] reductase: BTK_00830, BTK_13515, BTK_13890, BTK_17660, fabG.
11. (3R)-3-Hydroxyoctanoyl-[acyl-carrier protein] => trans-Oct-2-enoyl-[acp]. (3R)-3-Hydroxyoctanoyl-[acyl-carrier protein] <=> trans-Oct-2-enoyl-[acp] + H2O (R04537, EC 4.2.1.59). Catalysed by 3-hydroxyacyl-[acyl-carrier-protein] dehydratase: BTK_15260, fabZ.
12. trans-Oct-2-enoyl-[acp] => Octanoyl-[acp]. Octanoyl-[acp] + NAD+ <=> trans-Oct-2-enoyl-[acp] + NADH + H+ (R04958, EC 1.3.1.9). Catalysed by enoyl-[acyl-carrier protein] reductase I: BTK_07395. Alternatively: Octanoyl-[acp] + NADP+ <=> trans-Oct-2-enoyl-[acp] + NADPH + H+ (R04959, EC 1.3.1.10). Catalysed by enoyl-[acyl-carrier protein] reductase I: BTK_07395.
13. Octanoyl-[acp] + Malonyl-[acyl-carrier protein] => 3-Oxodecanoyl-[acp]. Octanoyl-[acp] + Malonyl-[acyl-carrier protein] <=> 3-Oxodecanoyl-[acp] + CO2 + Acyl-carrier protein (R04960, EC 2.3.1.179). Catalysed by 3-oxoacyl-[acyl-carrier-protein] synthase II: BTK_05545, BTK_07185.
14. 3-Oxodecanoyl-[acp] => (3R)-3-Hydroxydecanoyl-[acyl-carrier protein]. (3R)-3-Hydroxydecanoyl-[acyl-carrier protein] + NADP+ <=> 3-Oxodecanoyl-[acp] + NADPH (R04534, EC 1.1.1.100). Catalysed by 3-oxoacyl-[acyl-carrier protein] reductase: BTK_00830, BTK_13515, BTK_13890, BTK_17660, fabG.
15. (3R)-3-Hydroxydecanoyl-[acyl-carrier protein] => trans-Dec-2-enoyl-[acp]. (3R)-3-Hydroxydecanoyl-[acyl-carrier protein] <=> trans-Dec-2-enoyl-[acp] + H2O (R04535, EC 4.2.1.59). Catalysed by 3-hydroxyacyl-[acyl-carrier-protein] dehydratase: BTK_15260, fabZ.
16. trans-Dec-2-enoyl-[acp] => Decanoyl-[acp]. Decanoyl-[acp] + NAD+ <=> trans-Dec-2-enoyl-[acp] + NADH + H+ (R04961, EC 1.3.1.9). Catalysed by enoyl-[acyl-carrier protein] reductase I: BTK_07395. Alternatively: Decanoyl-[acp] + NADP+ <=> trans-Dec-2-enoyl-[acp] + NADPH + H+ (R04962, EC 1.3.1.10). Catalysed by enoyl-[acyl-carrier protein] reductase I: BTK_07395.
17. Decanoyl-[acp] + Malonyl-[acyl-carrier protein] => 3-Oxododecanoyl-[acp]. Decanoyl-[acp] + Malonyl-[acyl-carrier protein] <=> 3-Oxododecanoyl-[acp] + CO2 + Acyl-carrier protein (R04963, EC 2.3.1.179). Catalysed by 3-oxoacyl-[acyl-carrier-protein] synthase II: BTK_05545, BTK_07185.
18. 3-Oxododecanoyl-[acp] => (3R)-3-Hydroxydodecanoyl-[acyl-carrier protein]. (3R)-3-Hydroxydodecanoyl-[acyl-carrier protein] + NADP+ <=> 3-Oxododecanoyl-[acp] + NADPH + H+ (R04964, EC 1.1.1.100). Catalysed by 3-oxoacyl-[acyl-carrier protein] reductase: BTK_00830, BTK_13515, BTK_13890, BTK_17660, fabG.
19. (3R)-3-Hydroxydodecanoyl-[acyl-carrier protein] => trans-Dodec-2-enoyl-[acp]. (3R)-3-Hydroxydodecanoyl-[acyl-carrier protein] <=> trans-Dodec-2-enoyl-[acp] + H2O (R04965, EC 4.2.1.59). Catalysed by 3-hydroxyacyl-[acyl-carrier-protein] dehydratase: BTK_15260, fabZ.
20. trans-Dodec-2-enoyl-[acp] => Dodecanoyl-[acyl-carrier protein]. Dodecanoyl-[acyl-carrier protein] + NAD+ <=> trans-Dodec-2-enoyl-[acp] + NADH + H+ (R04724, EC 1.3.1.9). Catalysed by enoyl-[acyl-carrier protein] reductase I: BTK_07395. Alternatively: Dodecanoyl-[acyl-carrier protein] + NADP+ <=> trans-Dodec-2-enoyl-[acp] + NADPH + H+ (R04725, EC 1.3.1.10). Catalysed by enoyl-[acyl-carrier protein] reductase I: BTK_07395.
21. Dodecanoyl-[acyl-carrier protein] + Malonyl-[acyl-carrier protein] => 3-Oxotetradecanoyl-[acp]. Dodecanoyl-[acyl-carrier protein] + Malonyl-[acyl-carrier protein] <=> 3-Oxotetradecanoyl-[acp] + CO2 + Acyl-carrier protein (R04726, EC 2.3.1.179). Catalysed by 3-oxoacyl-[acyl-carrier-protein] synthase II: BTK_05545, BTK_07185.
22. 3-Oxotetradecanoyl-[acp] => (3R)-3-Hydroxytetradecanoyl-[acyl-carrier protein]. (3R)-3-Hydroxytetradecanoyl-[acyl-carrier protein] + NADP+ <=> 3-Oxotetradecanoyl-[acp] + NADPH + H+ (R04566, EC 1.1.1.100). Catalysed by 3-oxoacyl-[acyl-carrier protein] reductase: BTK_00830, BTK_13515, BTK_13890, BTK_17660, fabG.
23. (3R)-3-Hydroxytetradecanoyl-[acyl-carrier protein] => trans-Tetradec-2-enoyl-[acp]. (3R)-3-Hydroxytetradecanoyl-[acyl-carrier protein] <=> trans-Tetradec-2-enoyl-[acp] + H2O (R04568, EC 4.2.1.59). Catalysed by 3-hydroxyacyl-[acyl-carrier-protein] dehydratase: BTK_15260, fabZ.
24. trans-Tetradec-2-enoyl-[acp] => Tetradecanoyl-[acp]. Tetradecanoyl-[acp] + NAD+ <=> trans-Tetradec-2-enoyl-[acp] + NADH + H+ (R04966, EC 1.3.1.9). Catalysed by enoyl-[acyl-carrier protein] reductase I: BTK_07395. Alternatively: Tetradecanoyl-[acp] + NADP+ <=> trans-Tetradec-2-enoyl-[acp] + NADPH + H+ (R04967, EC 1.3.1.10). Catalysed by enoyl-[acyl-carrier protein] reductase I: BTK_07395.
25. Tetradecanoyl-[acp] + Malonyl-[acyl-carrier protein] => 3-Oxohexadecanoyl-[acp]. Tetradecanoyl-[acp] + Malonyl-[acyl-carrier protein] <=> 3-Oxohexadecanoyl-[acp] + CO2 + Acyl-carrier protein (R04968, EC 2.3.1.179). Catalysed by 3-oxoacyl-[acyl-carrier-protein] synthase II: BTK_05545, BTK_07185.
26. 3-Oxohexadecanoyl-[acp] => (3R)-3-Hydroxypalmitoyl-[acyl-carrier protein]. (3R)-3-Hydroxypalmitoyl-[acyl-carrier protein] + NADP+ <=> 3-Oxohexadecanoyl-[acp] + NADPH + H+ (R04543, EC 1.1.1.100). Catalysed by 3-oxoacyl-[acyl-carrier protein] reductase: BTK_00830, BTK_13515, BTK_13890, BTK_17660, fabG.
27. (3R)-3-Hydroxypalmitoyl-[acyl-carrier protein] => trans-Hexadec-2-enoyl-[acp]. (3R)-3-Hydroxypalmitoyl-[acyl-carrier protein] <=> trans-Hexadec-2-enoyl-[acp] + H2O (R04544, EC 4.2.1.59). Catalysed by 3-hydroxyacyl-[acyl-carrier-protein] dehydratase: BTK_15260, fabZ.
28. trans-Hexadec-2-enoyl-[acp] => Hexadecanoyl-[acp]. Hexadecanoyl-[acp] + NAD+ <=> trans-Hexadec-2-enoyl-[acp] + NADH + H+ (R04969, EC 1.3.1.9). Catalysed by enoyl-[acyl-carrier protein] reductase I: BTK_07395. Alternatively: Hexadecanoyl-[acp] + NADP+ <=> trans-Hexadec-2-enoyl-[acp] + NADPH + H+ (R04970, EC 1.3.1.10). Catalysed by enoyl-[acyl-carrier protein] reductase I: BTK_07395.

## Fatty acid biosynthesis, initiation (module M00082, complete in this genome)
1. Acetyl-CoA => Malonyl-CoA. ATP + Acetyl-CoA + HCO3- <=> ADP + Orthophosphate + Malonyl-CoA (R00742, EC 6.4.1.2). Catalysed by acetyl-CoA carboxylase, biotin carboxylase subunit: BTK_17130, BTK_22100; acetyl-CoA carboxylase carboxyl transferase subunit alpha: BTK_24140; acetyl-CoA carboxylase carboxyl transferase subunit beta: BTK_24145; acetyl-CoA carboxylase biotin carboxyl carrier protein: BTK_17125, BTK_22105.
2. Malonyl-CoA => Malonyl-[acyl-carrier protein]. Malonyl-CoA + Acyl-carrier protein <=> CoA + Malonyl-[acyl-carrier protein] (R01626, EC 2.3.1.39). Catalysed by [acyl-carrier-protein] S-malonyltransferase: BTK_20355, BTK_29494.
3. From the substrate of step 1: Acetyl-CoA => Acetyl-[acyl-carrier protein]. Reaction R01624. No gene is listed for this step.
4. Acetyl-[acyl-carrier protein] + Malonyl-[acyl-carrier protein] => Acetoacetyl-[acp]. Reaction R04355 (BTK_05545, BTK_07185), as in step 1 of module M00083.
- Alternative to steps 3-4: Acetyl-CoA + Malonyl-[acyl-carrier protein] => Acetoacetyl-[acp]. Acetyl-CoA + Malonyl-[acyl-carrier protein] <=> Acetoacetyl-[acp] + CoA + CO2 (R10707, EC 2.3.1.180). Catalysed by 3-oxoacyl-[acyl-carrier-protein] synthase III: BTK_07180, BTK_10165.

## beta-Oxidation (module M00087, partly present)
1. Palmitoyl-CoA => trans-Hexadec-2-enoyl-CoA. Reaction R01279. No gene is listed for this step.
2. trans-Hexadec-2-enoyl-CoA <=> (S)-3-Hydroxyhexadecanoyl-CoA. (S)-3-Hydroxyhexadecanoyl-CoA <=> trans-Hexadec-2-enoyl-CoA + H2O (R04738, EC 4.2.1.17). Catalysed by enoyl-CoA hydratase: BTK_23740.
3. (S)-3-Hydroxyhexadecanoyl-CoA <=> 3-Oxopalmitoyl-CoA. (S)-3-Hydroxyhexadecanoyl-CoA + NAD+ <=> 3-Oxopalmitoyl-CoA + NADH + H+ (R04737, EC 1.1.1.35). Catalysed by 3-hydroxyacyl-CoA dehydrogenase: BTK_26545.
4. 3-Oxopalmitoyl-CoA <=> Tetradecanoyl-CoA + Acetyl-CoA. Tetradecanoyl-CoA + Acetyl-CoA <=> CoA + 3-Oxopalmitoyl-CoA (R03991, EC 2.3.1.16). Catalysed by acetyl-CoA acyltransferase: BTK_26540.
5. Tetradecanoyl-CoA => trans-Tetradec-2-enoyl-CoA. Reaction R03990. No gene is listed for this step.
6. trans-Tetradec-2-enoyl-CoA <=> (S)-3-Hydroxytetradecanoyl-CoA. (S)-3-Hydroxytetradecanoyl-CoA <=> trans-Tetradec-2-enoyl-CoA + H2O (R04740, EC 4.2.1.17). Catalysed by enoyl-CoA hydratase: BTK_23740.
7. (S)-3-Hydroxytetradecanoyl-CoA <=> 3-Oxotetradecanoyl-CoA. (S)-3-Hydroxytetradecanoyl-CoA + NAD+ <=> 3-Oxotetradecanoyl-CoA + NADH (R04739, EC 1.1.1.35). Catalysed by 3-hydroxyacyl-CoA dehydrogenase: BTK_26545.
8. 3-Oxotetradecanoyl-CoA <=> Lauroyl-CoA + Acetyl-CoA. Lauroyl-CoA + Acetyl-CoA <=> CoA + 3-Oxotetradecanoyl-CoA (R03858, EC 2.3.1.16). Catalysed by acetyl-CoA acyltransferase: BTK_26540.
9. Lauroyl-CoA => 2-trans-Dodecenoyl-CoA. Reaction R03857. No gene is listed for this step.
10. 2-trans-Dodecenoyl-CoA <=> (S)-3-Hydroxydodecanoyl-CoA. (S)-3-Hydroxydodecanoyl-CoA <=> 2-trans-Dodecenoyl-CoA + H2O (R04170, EC 4.2.1.17). Catalysed by enoyl-CoA hydratase: BTK_23740.
11. (S)-3-Hydroxydodecanoyl-CoA <=> 3-Oxododecanoyl-CoA. (S)-3-Hydroxydodecanoyl-CoA + NAD+ <=> 3-Oxododecanoyl-CoA + NADH + H+ (R04741, EC 1.1.1.35). Catalysed by 3-hydroxyacyl-CoA dehydrogenase: BTK_26545.
12. 3-Oxododecanoyl-CoA <=> Decanoyl-CoA + Acetyl-CoA. Decanoyl-CoA + Acetyl-CoA <=> CoA + 3-Oxododecanoyl-CoA (R04742, EC 2.3.1.16). Catalysed by acetyl-CoA acyltransferase: BTK_26540.
13. Decanoyl-CoA => trans-Dec-2-enoyl-CoA. Reaction R04754. No gene is listed for this step.
14. trans-Dec-2-enoyl-CoA <=> (S)-Hydroxydecanoyl-CoA. (S)-Hydroxydecanoyl-CoA <=> trans-Dec-2-enoyl-CoA + H2O (R04744, EC 4.2.1.17). Catalysed by enoyl-CoA hydratase: BTK_23740.
15. (S)-Hydroxydecanoyl-CoA <=> 3-Oxodecanoyl-CoA. (S)-Hydroxydecanoyl-CoA + NAD+ <=> 3-Oxodecanoyl-CoA + NADH + H+ (R04743, EC 1.1.1.35). Catalysed by 3-hydroxyacyl-CoA dehydrogenase: BTK_26545.
16. 3-Oxodecanoyl-CoA <=> Octanoyl-CoA + Acetyl-CoA. Octanoyl-CoA + Acetyl-CoA <=> CoA + 3-Oxodecanoyl-CoA (R03778, EC 2.3.1.16). Catalysed by acetyl-CoA acyltransferase: BTK_26540.
17. Octanoyl-CoA => trans-Oct-2-enoyl-CoA. Reaction R03777. No gene is listed for this step.
18. trans-Oct-2-enoyl-CoA <=> (S)-3-Hydroxyoctanoyl-CoA. (S)-3-Hydroxyoctanoyl-CoA <=> trans-Oct-2-enoyl-CoA + H2O (R04746, EC 4.2.1.17). Catalysed by enoyl-CoA hydratase: BTK_23740.
19. (S)-3-Hydroxyoctanoyl-CoA <=> 3-Oxooctanoyl-CoA. (S)-3-Hydroxyoctanoyl-CoA + NAD+ <=> 3-Oxooctanoyl-CoA + NADH + H+ (R04745, EC 1.1.1.35). Catalysed by 3-hydroxyacyl-CoA dehydrogenase: BTK_26545.
20. 3-Oxooctanoyl-CoA <=> Hexanoyl-CoA + Acetyl-CoA. Hexanoyl-CoA + Acetyl-CoA <=> CoA + 3-Oxooctanoyl-CoA (R04747, EC 2.3.1.16). Catalysed by acetyl-CoA acyltransferase: BTK_26540.
21. Hexanoyl-CoA => trans-Hex-2-enoyl-CoA. Hexanoyl-CoA + FAD <=> trans-Hex-2-enoyl-CoA + FADH2 (R04751, EC 1.3.8.1). Catalysed by butyryl-CoA dehydrogenase: BTK_28280, BTK_28330.
22. trans-Hex-2-enoyl-CoA <=> (S)-Hydroxyhexanoyl-CoA. Reaction R04749. No gene is listed for this step.
23. (S)-Hydroxyhexanoyl-CoA <=> 3-Oxohexanoyl-CoA. (S)-Hydroxyhexanoyl-CoA + NAD+ <=> 3-Oxohexanoyl-CoA + NADH + H+ (R04748, EC 1.1.1.35). Catalysed by 3-hydroxyacyl-CoA dehydrogenase: BTK_26545.
24. 3-Oxohexanoyl-CoA <=> Butanoyl-CoA + Acetyl-CoA. Acetyl-CoA + Butanoyl-CoA <=> CoA + 3-Oxohexanoyl-CoA (R01177, EC 2.3.1.16, 2.3.1.9). Catalysed by acetyl-CoA C-acetyltransferase: BTK_19195, BTK_21215, BTK_28295, BTK_28345; acetyl-CoA acyltransferase: BTK_26540.
25. Butanoyl-CoA <=> Crotonoyl-CoA. Butanoyl-CoA + FAD <=> FADH2 + Crotonoyl-CoA (R01175, EC 1.3.8.1). Catalysed by butyryl-CoA dehydrogenase: BTK_28280, BTK_28330.
26. Crotonoyl-CoA <=> (S)-3-Hydroxybutanoyl-CoA. (S)-3-Hydroxybutanoyl-CoA <=> Crotonoyl-CoA + H2O (R03026, EC 4.2.1.17). Catalysed by enoyl-CoA hydratase: BTK_23740.
27. (S)-3-Hydroxybutanoyl-CoA <=> Acetoacetyl-CoA. (S)-3-Hydroxybutanoyl-CoA + NAD+ <=> Acetoacetyl-CoA + NADH + H+ (R01975, EC 1.1.1.35). Catalysed by 3-hydroxyacyl-CoA dehydrogenase: BTK_26545.
28. Acetoacetyl-CoA <=> Acetyl-CoA. 2 Acetyl-CoA <=> CoA + Acetoacetyl-CoA (R00238, EC 2.3.1.16, 2.3.1.9). Catalysed by acetyl-CoA C-acetyltransferase: BTK_19195, BTK_21215, BTK_28295, BTK_28345; acetyl-CoA acyltransferase: BTK_26540.

## Further reactions
- Hexadecanoic acid => Palmitoyl-CoA. ATP + Hexadecanoic acid + CoA <=> AMP + Palmitoyl-CoA + Diphosphate (R01280, EC 6.2.1.3). Catalysed by long-chain-fatty-acid---CoA ligase: BTK_06275, BTK_23750.
- Hexadecanoyl-[acp] => 3-Oxostearoyl-[acp]. Hexadecanoyl-[acp] + Malonyl-[acyl-carrier protein] <=> 3-Oxostearoyl-[acp] + Acyl-carrier protein + CO2 (R07762, EC 2.3.1.179). Catalysed by 3-oxoacyl-[acyl-carrier-protein] synthase II: BTK_05545, BTK_07185.
- 3-Oxostearoyl-[acp] => (3R)-3-Hydroxyoctadecanoyl-[acyl-carrier protein]. 3-Oxostearoyl-[acp] + NADPH + H+ <=> (3R)-3-Hydroxyoctadecanoyl-[acyl-carrier protein] + NADP+ (R07763, EC 1.1.1.100). Catalysed by 3-oxoacyl-[acyl-carrier protein] reductase: BTK_00830, BTK_13515, BTK_13890, BTK_17660, fabG.
- (3R)-3-Hydroxyoctadecanoyl-[acyl-carrier protein] => (2E)-Octadecenoyl-[acp]. (3R)-3-Hydroxyoctadecanoyl-[acyl-carrier protein] <=> (2E)-Octadecenoyl-[acp] + H2O (R07764, EC 2.3.1.-, 4.2.1.-). Catalysed by 3-hydroxyacyl-[acyl-carrier-protein] dehydratase: BTK_15260, fabZ.
- (2E)-Octadecenoyl-[acp] => Octadecanoyl-[acyl-carrier protein]. (2E)-Octadecenoyl-[acp] + NADH + H+ <=> Octadecanoyl-[acyl-carrier protein] + NAD+ (R07765, EC 1.3.1.9). Catalysed by enoyl-[acyl-carrier protein] reductase I: BTK_07395.

## Modules complete in this genome
- beta-Oxidation, acyl-CoA synthesis (M00086)
- Fatty acid biosynthesis, initiation (M00082)
- Fatty acid biosynthesis, elongation (M00083)
